polyhydroxybutanoate biosynthesis in an organism or community that the file does not name
Subsystem of GCA_040096145.1 (dienerlab/2026_strain_course), a genome-scale metabolic model of an organism or community that the file does not name. It holds 29 reactions and 8 genes.

1. Succinyl-CoA:acetyl-CoA C-acyltransferase (rxn00598_c0), EC 2.3.1.16, 2.3.1.9
   CoA + 3-Oxoadipyl-CoA => Acetyl-CoA + Succinyl-CoA  (cytosol)
   Genes: JBBMFH010000001_1_378 or JBBMFH010000024_1_6 or JBBMFH010000034_1_6 or JBBMFH010000047_1_14

2. Acetyl-CoA:acetyl-CoA C-acetyltransferase (rxn00178_c0), EC 2.3.1.16, 2.3.1.9
   2 Acetyl-CoA <=> CoA + Acetoacetyl-CoA  (cytosol)
   Genes: JBBMFH010000001_1_378 or JBBMFH010000024_1_6 or JBBMFH010000034_1_6 or JBBMFH010000047_1_14

3. (R)-3-Hydroxybutanoyl-CoA:NADP+ oxidoreductase (rxn01453_c0), EC 1.1.1.36
   H+ + NADPH + Acetoacetyl-CoA => NADP + (R)-3-Hydroxybutanoyl-CoA  (cytosol)
   Genes: JBBMFH010000001_1_377 or JBBMFH010000016_1_112 or JBBMFH010000024_1_5

4. (S)-3-Hydroxybutanoyl-CoA:NADP+ oxidoreductase (rxn03861_c0), EC 1.1.1.36
   2 H+ + NADPH + Acetoacetyl-CoA => NADP + 3-Hydroxybutanoyl-CoA  (cytosol)
   Genes: JBBMFH010000001_1_377 or JBBMFH010000016_1_112 or JBBMFH010000024_1_5 or JBBMFH010000047_1_12

5. 3_Hydroxybutyryl_CoA_reductase (rxn11381_c0), EC 1.1.1.36
   NAD + M_3_Hydroxybutyryl_CoA <=> 2 H+ + NADH + Acetoacetyl-CoA  (cytosol)
   Genes: JBBMFH010000001_1_377 or JBBMFH010000016_1_112 or JBBMFH010000024_1_5

6. acetyl-CoA:propanoyl-CoA 2-C-acetyltransferase (rxn00676_c0), EC 2.3.1.16, 2.3.1.9
   Acetyl-CoA + Propionyl-CoA <=> CoA + 2-Methylacetoacetyl-CoA  (cytosol)
   Genes: JBBMFH010000001_1_378 or JBBMFH010000024_1_6 or JBBMFH010000034_1_6 or JBBMFH010000047_1_14

7. butanoyl-CoA:acetyl-CoA C-butanoyltransferase (rxn00874_c0), EC 2.3.1.16, 2.3.1.9
   Acetyl-CoA + Butyryl-CoA <=> CoA + 3-Oxohexanoyl-CoA  (cytosol)
   Genes: JBBMFH010000001_1_378 or JBBMFH010000024_1_6 or JBBMFH010000034_1_6 or JBBMFH010000047_1_14

8. (3R)-3-Hydroxyacyl-CoA:NADP+ oxidoreductase (rxn12770_c0), EC 1.1.1.36
   H+ + NADPH + 3-Oxohexanoyl-CoA <=> NADP + (R)-Hydroxyhexanoyl-CoA  (cytosol)
   Genes: JBBMFH010000001_1_377 or JBBMFH010000016_1_112 or JBBMFH010000024_1_5

9. Octanoyl-CoA:acetyl-CoA C-acyltransferase (rxn02680_c0), EC 2.3.1.16, 2.3.1.9
   Acetyl-CoA + Octanoyl-CoA <=> CoA + 3-Oxodecanoyl-CoA  (cytosol)
   Genes: JBBMFH010000001_1_378 or JBBMFH010000024_1_6 or JBBMFH010000034_1_6 or JBBMFH010000047_1_14

10. (3R)-3-Hydroxyacyl-CoA:NADP+ oxidoreductase (rxn12767_c0), EC 1.1.1.36
   H+ + NADPH + 3-Oxodecanoyl-CoA <=> NADP + (R)-Hydroxydecanoyl-CoA  (cytosol)
   Genes: JBBMFH010000001_1_377 or JBBMFH010000016_1_112 or JBBMFH010000024_1_5

11. myristoyl-CoA:acetylCoA C-myristoyltransferase (rxn02804_c0), EC 2.3.1.16, 2.3.1.9
   Acetyl-CoA + Myristoyl-CoA <=> CoA + 3-Oxopalmitoyl-CoA  (cytosol)
   Genes: JBBMFH010000001_1_378 or JBBMFH010000024_1_6 or JBBMFH010000034_1_6 or JBBMFH010000047_1_14

12. Decanoyl-CoA:acetyl-CoA C-acyltransferase (rxn03243_c0), EC 2.3.1.16, 2.3.1.9
   Acetyl-CoA + Decanoyl-CoA <=> CoA + 3-Oxododecanoyl-CoA  (cytosol)
   Genes: JBBMFH010000001_1_378 or JBBMFH010000024_1_6 or JBBMFH010000034_1_6 or JBBMFH010000047_1_14

13. (R)-Hydroxyacyl-CoA:NADP oxidoreductase (rxn12768_c0), EC 1.1.1.36
   H+ + NADPH + 3-Oxododecanoyl-CoA <=> NADP + (R)-3-Hydroxydodecanoyl-CoA  (cytosol)
   Genes: JBBMFH010000001_1_377 or JBBMFH010000016_1_112 or JBBMFH010000024_1_5

14. Hexanoyl-CoA:acetyl-CoA C-acyltransferase (rxn03248_c0), EC 2.3.1.16, 2.3.1.9
   Acetyl-CoA + Hexanoyl-CoA <=> CoA + 3-Oxooctanoyl-CoA  (cytosol)
   Genes: JBBMFH010000001_1_378 or JBBMFH010000024_1_6 or JBBMFH010000034_1_6 or JBBMFH010000047_1_14

15. (3R)-3-Hydroxyacyl-CoA:NADP+ oxidoreductase (rxn12771_c0), EC 1.1.1.36
   H+ + NADPH + 3-Oxooctanoyl-CoA <=> NADP + (R)-Hydroxyoctanoyl-CoA  (cytosol)
   Genes: JBBMFH010000001_1_377 or JBBMFH010000016_1_112 or JBBMFH010000024_1_5

16. rxn03796 (rxn03796_c0), EC 2.3.1.16, 2.3.1.9
   CoA + Benzoyl acetyl-CoA <=> H+ + Acetyl-CoA + Benzoyl-CoA  (cytosol)
   Genes: JBBMFH010000001_1_378 or JBBMFH010000024_1_6 or JBBMFH010000034_1_6 or JBBMFH010000047_1_14

17. Acyl-CoA:acetyl-CoA C-acyltransferase (rxn05831_c0), EC 2.3.1.16, 2.3.1.9
   Acetyl-CoA + Acyl-CoA <=> CoA + 3-Oxoacyl-CoA  (cytosol)
   Genes: JBBMFH010000001_1_378 or JBBMFH010000024_1_6 or JBBMFH010000034_1_6 or JBBMFH010000047_1_14

18. (3R)-3-Hydroxyacyl-CoA:NADP+ oxidoreductase (rxn06038_c0), EC 1.1.1.36
   NADP + (R)-3-Hydroxyacyl-CoA <=> H+ + NADPH + 3-Oxoacyl-CoA  (cytosol)
   Genes: JBBMFH010000001_1_377 or JBBMFH010000024_1_5

19. Lauroyl-CoA:acetyl-CoA C-acyltransferase (rxn06510_c0), EC 2.3.1.16, 2.3.1.9
   Acetyl-CoA + Lauroyl-CoA <=> CoA + 3-Oxotetradecanoyl-CoA  (cytosol)
   Genes: JBBMFH010000001_1_378 or JBBMFH010000024_1_6 or JBBMFH010000034_1_6 or JBBMFH010000047_1_14

20. (3R)-3-Hydroxyacyl-CoA:NADP+ oxidoreductase (rxn12769_c0), EC 1.1.1.36
   H+ + NADPH + 3-Oxotetradecanoyl-CoA <=> NADP + (R)-3-hydroxytetradecanoyl-coa  (cytosol)
   Genes: JBBMFH010000001_1_377 or JBBMFH010000016_1_112 or JBBMFH010000024_1_5

21. rxn07681 (rxn07681_c0), EC 2.3.1.16, 2.3.1.9
   Acetyl-CoA + OPC6-CoA <=> CoA + 3-Oxo-OPC8-CoA  (cytosol)
   Genes: JBBMFH010000001_1_378 or JBBMFH010000024_1_6 or JBBMFH010000034_1_6 or JBBMFH010000047_1_14

22. rxn07685 (rxn07685_c0), EC 2.3.1.16, 2.3.1.9
   Acetyl-CoA + OPC4-CoA <=> CoA + 3-Oxo-OPC6-CoA  (cytosol)
   Genes: JBBMFH010000001_1_378 or JBBMFH010000024_1_6 or JBBMFH010000034_1_6 or JBBMFH010000047_1_14

23. rxn07689 (rxn07689_c0), EC 2.3.1.16, 2.3.1.9
   Acetyl-CoA + (+)-7-Isojasmonic acid CoA <=> CoA + 3-Oxo-OPC4-CoA  (cytosol)
   Genes: JBBMFH010000001_1_378 or JBBMFH010000024_1_6 or JBBMFH010000034_1_6 or JBBMFH010000047_1_14

24. rxn07727 (rxn07727_c0), EC 2.3.1.16, 2.3.1.9
   Acetyl-CoA + (4Z,7Z,10Z,13Z,16Z,19Z)-Docosahexaenoyl-CoA <=> CoA + (6Z,9Z,12Z,15Z,18Z,21Z)-3-Oxotetracosahexa-6,9,12,15,18,21-enoyl-CoA  (cytosol)
   Genes: JBBMFH010000001_1_378 or JBBMFH010000024_1_6 or JBBMFH010000034_1_6 or JBBMFH010000047_1_14

25. rxn07743 (rxn07743_c0), EC 2.3.1.16, 2.3.1.9
   Acetyl-CoA + (4Z,7Z,10Z,13Z,16Z)-Docosapentaenoyl-CoA <=> CoA + (6Z,9Z,12Z,15Z,18Z)-3-Oxotetracosapenta-6,9,12,15,18-enoyl-CoA  (cytosol)
   Genes: JBBMFH010000001_1_378 or JBBMFH010000024_1_6 or JBBMFH010000034_1_6 or JBBMFH010000047_1_14

26. 7-methyl-3-oxo-6-octenoyl-CoA:acetyl-CoA C-acyltransferase (rxn07880_c0), EC 2.3.1.16, 2.3.1.9
   CoA + 7-Methyl-3-oxo-6-octenoyl-CoA <=> Acetyl-CoA + 5-Methylhex-4-enoyl-CoA  (cytosol)
   Genes: JBBMFH010000001_1_378 or JBBMFH010000024_1_6 or JBBMFH010000034_1_6 or JBBMFH010000047_1_14

27. 3-methylcrotonyl-CoA:acetyl-CoA C-acyltransferase (rxn07884_c0), EC 2.3.1.16, 2.3.1.9
   CoA + 5-Methyl-3-oxo-4-hexenoyl-CoA <=> H+ + Acetyl-CoA + Dimethylacryloyl-CoA  (cytosol)
   Genes: JBBMFH010000001_1_378 or JBBMFH010000024_1_6 or JBBMFH010000034_1_6 or JBBMFH010000047_1_14

28. acetyl-CoA C-acyltransferase, putative / 3-ketoacyl-CoA thiolase, putative (rxn03288_c0), EC 2.3.1.16, 2.3.1.9
   CoA + 3alpha,7alpha-Dihydroxy-5beta-24-oxocholestanoyl-CoA => Propionyl-CoA + Chenodeoxyglycocholoyl-CoA  (cytosol)
   Genes: JBBMFH010000001_1_378 or JBBMFH010000024_1_6 or JBBMFH010000034_1_6 or JBBMFH010000047_1_14

29. 3-ketoacyl-CoA thiolase (rxn08767_c0), EC 2.3.1.16, 2.3.1.9
   CoA + 3-Oxostearoyl-CoA => H+ + Acetyl-CoA + Palmitoyl-CoA  (cytosol)
   Genes: JBBMFH010000001_1_378 or JBBMFH010000024_1_6 or JBBMFH010000034_1_6 or JBBMFH010000047_1_14